One subsystem of AGORA2 Campylobacter coli 7 1, a genome-scale metabolic model of Campylobacter coli 7 1, version 2.01: 18 reactions and 8 genes.

reaction | equation | compartment | EC | gene rule | PMID
S-adenosylmethione:2-demthylmenaquinone methyltransferase (menaquinone 8) | 2-Demethylmenaquinone 8 + S-Adenosyl-L-methionine <=> S-Adenosyl-L-homocysteine + H+ + Menaquinone 8 | cytosol | - | 887281.3.342.peg | -
Chorismate dehydratase | chorismate => 3-[(1-Carboxyvinyl)oxy]benzoate + H2O | cytosol | - | 887281.3.640.peg | -
Aminodeoxyfutalosine synthase | 3-[(1-Carboxyvinyl)oxy]benzoate + S-Adenosyl-L-methionine + H2O => 6-Amino-6-deoxyfutalosine + Bicarbonate + L-methionine | cytosol | - | 887281.3.1310.peg | -
Aminodeoxyfutalosine deaminase | 6-Amino-6-deoxyfutalosine + H2O => Futalosinate + Ammonium | cytosol | - | 887281.3.103.peg | -
Futalosine hydrolase | Futalosinate + H2O => Dehypoxanthine futalosinate + Hypoxanthine | cytosol | - | 887281.3.103.peg | -
Dehypoxanthine futalosine:S-adenosyl-L-methionine oxidoreductase (cyclizing) | S-Adenosyl-L-methionine + Dehypoxanthine futalosinate => Cyclic dehypoxanthine futalosine + 5-Deoxyadenosine + H+ + L-methionine | cytosol | - | 887281.3.972.peg | -
1,4-dihydroxy-6-naphthoate synthase (predicted reaction) | Cyclic dehypoxanthine futalosine => 1,4-dihydroxy-6-naphthoate + D-Glyceraldehyde | cytosol | - | 887281.3.132.peg | -
1,4-dihydroxy-6-naphthoate octaprenyltransferase (predicted reaction) | 1,4-dihydroxy-6-naphthoate + H+ + all-trans-Octaprenyl diphosphate => 2-Demethylmenaquinol 8 + CO2 + Diphosphate | cytosol | - | 887281.3.511.peg or 887281.3.1117.peg | -
Aminodeoxyfutalosine nucleosidase | 6-Amino-6-deoxyfutalosine + H2O => Adenine + Dehypoxanthine futalosinate + H+ | cytosol | - | 887281.3.103.peg | -
Chorismate pyruvate lyase | chorismate => 4-hydroxybenzoate + Pyruvate | cytosol | 4.1.3.40 | - | -
Hydroxybenzoate octaprenyltransferase | 4-hydroxybenzoate + all-trans-Octaprenyl diphosphate => 3-Octaprenyl-4-hydroxybenzoate + Diphosphate | cytosol | 2.5.1.39 | - | -
Octaprenyl-hydroxybenzoate decarboxylase | 3-Octaprenyl-4-hydroxybenzoate + H+ => 2-Octaprenylphenol + CO2 | cytosol | 4.1.1.- | - | -
2-Octaprenylphenol hydroxylase (anaerobic) | 2-Octaprenylphenol + 2 ATP + 3 H2O + NAD+ => 2-Octaprenyl-6-hydroxyphenol + 2 ADP + 3 H+ + NADH + 2 phosphate | cytosol | - | - | -
2-octaprenyl-6-hydroxyphenol methylase | 2-Octaprenyl-6-hydroxyphenol + S-Adenosyl-L-methionine => 2-Octaprenyl-6-methoxyphenol + S-Adenosyl-L-homocysteine + H+ | cytosol | 2.1.1.222, 2.1.1.64 | - | -
2-octaprenyl-6-methoxyphenol hydroxylase (anaerobic) | 2-Octaprenyl-6-methoxyphenol + 2 ATP + 3 H2O + NAD+ => 2-Octaprenyl-6-methoxy-1,4-benzoquinol + 2 ADP + 3 H+ + NADH + 2 phosphate | cytosol | 1.14.13.- | - | -
2-Octaprenyl-6-methoxy-benzoquinol methylase | 2-Octaprenyl-6-methoxy-1,4-benzoquinol + S-Adenosyl-L-methionine => 2-Octaprenyl-3-methyl-6-methoxy- 1,4-benzoquinol + S-Adenosyl-L-homocysteine + H+ | cytosol | 2.1.1.201 | - | -
2-Octaprenyl-3-methyl-6-methoxy-1,4-benzoquinol hydroxylase (anaerobic) | 2-Octaprenyl-3-methyl-6-methoxy- 1,4-benzoquinol + 2 ATP + 3 H2O + NAD+ => 2-Octaprenyl-3-methyl-5-hydroxy-6-methoxy-1,4-benzoquinol + 2 ADP + 3 H+ + NADH + 2 phosphate | cytosol | 1.14.13.- | - | -
3-Dimethylubiquinonol 3-methyltransferase | 2-Octaprenyl-3-methyl-5-hydroxy-6-methoxy-1,4-benzoquinol + S-Adenosyl-L-methionine => S-Adenosyl-L-homocysteine + H+ + Ubiquinol-8 | cytosol | 2.1.1.64 | - | -

Subsystem: Ubiquinone and other terpenoid-quinone biosynthesis